guanosine ribonucleotides de novo biosynthesis in Megasphaera sp. MJR8396C
Subsystem of 2775506928_genes (wtscott31/megasphaera-mjr8396c-gem), a genome-scale metabolic model of Megasphaera sp. MJR8396C. It holds 7 reactions and 3 genes.

1. IMP:NAD+ oxidoreductase (rxn00834_c0), EC 1.1.1.205
   H2O + NAD + IMP <-> H+ + NADH + XMP  (cytosol)
   Genes: 2776382318

2. Xanthosine-5'-phosphate:ammonia ligase (AMP-forming) (rxn00916_c0), EC 6.3.5.2
   NH3 + ATP + XMP -> PPi + 3 H+ + AMP + GMP  (cytosol)
   Genes: 2776381411

3. ATP:GMP phosphotransferase (rxn00239_c0), EC 2.7.4.8
   H+ + ATP + GMP <-> ADP + GDP  (cytosol)
   Genes: 2776383150

4. Xanthosine-5'-phosphate:L-glutamine amido-ligase (AMP-forming) (rxn00917_c0), EC 6.3.5.2
   H2O + ATP + L-Glutamine + XMP -> PPi + 3 H+ + AMP + L-Glutamate + GMP  (cytosol)
   Genes: 2776381411

5. ATP:(d)GMP phosphotransferase (rxn01509_c0), EC 2.7.4.8
   H+ + ATP + dGMP <-> ADP + dGDP  (cytosol)
   Genes: 2776383150

6. 6-thioinosine 5'-monophosphate:NAD+ oxidoreductase (rxn11768_c0), EC 1.1.1.205
   H2O + NAD + 6-Thioinosine 5'-monophosphate <-> H+ + NADH + 6-Thioxanthine 5'-monophosphate  (cytosol)
   Genes: 2776382318

7. 6-thioxanthine 5'-monophosphate:L-glutamine amido-ligase (AMP-forming) (rxn11772_c0), EC 6.3.5.2
   H2O + ATP + L-Glutamine + 6-Thioxanthine 5'-monophosphate -> PPi + 3 H+ + AMP + L-Glutamate + 6-Thioguanosine monophosphate  (cytosol)
   Genes: 2776381411